Valine, leucine and isoleucine degradation - Acinetobacter baumannii AbH12O-A2
KEGG pathway abk00280
Organism: Acinetobacter baumannii AbH12O-A2 (Prokaryotes > Bacteria > other Gammaproteobacteria > Acinetobacter)
Projected from a reference pathway through KEGG orthologs, so not all of it need apply to this organism.
Class: Metabolism > Amino acid metabolism

Leucine degradation, leucine => acetoacetate + acetyl-CoA (module M00036, partly present):
1. L-Leucine <=> 4-Methyl-2-oxopentanoate. L-Leucine + 2-Oxoglutarate <=> 4-Methyl-2-oxopentanoate + L-Glutamate (R01090, EC 2.6.1.42). Catalysed by branched-chain amino acid aminotransferase: LX00_15845.
2. 4-Methyl-2-oxopentanoate + Enzyme N6-(lipoyl)lysine => [Dihydrolipoyllysine-residue (2-methylpropanoyl)transferase] S-(3-methylbutanoyl)dihydrolipoyllysine. Reaction R07601 then R07602. No gene is listed for this step.
3. [Dihydrolipoyllysine-residue (2-methylpropanoyl)transferase] S-(3-methylbutanoyl)dihydrolipoyllysine => 3-Methylbutanoyl-CoA + Enzyme N6-(dihydrolipoyl)lysine. Reaction R04097. No gene is listed for this step.
4. Enzyme N6-(dihydrolipoyl)lysine => Enzyme N6-(lipoyl)lysine. Enzyme N6-(dihydrolipoyl)lysine + NAD+ <=> Enzyme N6-(lipoyl)lysine + NADH + H+ (R07618, EC 1.8.1.4). Catalysed by dihydrolipoyl dehydrogenase: LX00_14515, LX00_16000, LX00_08645.
5. From the product of step 3: 3-Methylbutanoyl-CoA => 3-Methylcrotonyl-CoA. 3-Methylbutanoyl-CoA + FAD <=> 3-Methylcrotonyl-CoA + FADH2 (R04095, EC 1.3.8.4, 1.3.8.7). Catalysed by acyl-CoA dehydrogenase: LX00_16160, LX00_08280, LX00_09850, LX00_10040; isovaleryl-CoA dehydrogenase: LX00_06970.
6. 3-Methylcrotonyl-CoA => 3-Methylglutaconyl-CoA. ATP + 3-Methylcrotonyl-CoA + HCO3- <=> ADP + Orthophosphate + 3-Methylglutaconyl-CoA (R04138, EC 6.4.1.4). Catalysed by 3-methylcrotonyl-CoA carboxylase alpha subunit: LX00_06955; 3-methylcrotonyl-CoA carboxylase beta subunit: LX00_06965.
7. 3-Methylglutaconyl-CoA <=> (S)-3-Hydroxy-3-methylglutaryl-CoA. (S)-3-Hydroxy-3-methylglutaryl-CoA <=> 3-Methylglutaconyl-CoA + H2O (R02085, EC 4.2.1.18). Catalysed by methylglutaconyl-CoA hydratase: LX00_06960.
8. (S)-3-Hydroxy-3-methylglutaryl-CoA => Acetoacetate. (S)-3-Hydroxy-3-methylglutaryl-CoA <=> Acetyl-CoA + Acetoacetate (R01360, EC 4.1.3.4). Catalysed by hydroxymethylglutaryl-CoA lyase: LX00_06950.

Further reactions:
  Propanoyl-CoA => (S)-Methylmalonyl-CoA. ATP + Propanoyl-CoA + HCO3- <=> ADP + Orthophosphate + (S)-Methylmalonyl-CoA (R01859, EC 6.4.1.3). Catalysed by acetyl-CoA/propionyl-CoA/long-chain acyl-CoA carboxylase, biotin carboxylase, biotin carboxyl carrier protein: LX00_06305.
  (S)-2-Methylbutanoyl-CoA => 2-Methylbut-2-enoyl-CoA. (S)-2-Methylbutanoyl-CoA + Acceptor <=> 2-Methylbut-2-enoyl-CoA + Reduced acceptor (R03172, EC 1.3.8.1, 1.3.8.7). Catalysed by butyryl-CoA dehydrogenase: LX00_00695; acyl-CoA dehydrogenase: LX00_16160, LX00_08280, LX00_09850, LX00_10040.
  2-Methylbut-2-enoyl-CoA => (2S,3S)-3-Hydroxy-2-methylbutanoyl-CoA. (2S,3S)-3-Hydroxy-2-methylbutanoyl-CoA <=> 2-Methylbut-2-enoyl-CoA + H2O (R04204, EC 4.2.1.17). Catalysed by enoyl-CoA hydratase: LX00_06635, LX00_00700, LX00_06890; 3-hydroxyacyl-CoA dehydrogenase / enoyl-CoA hydratase / 3-hydroxybutyryl-CoA epimerase: LX00_15585; 3-hydroxyacyl-CoA dehydrogenase / enoyl-CoA hydratase / 3-hydroxybutyryl-CoA epimerase / enoyl-CoA isomerase: fadB (LX00_01615).
  (2S,3S)-3-Hydroxy-2-methylbutanoyl-CoA <=> 2-Methylacetoacetyl-CoA. (2S,3S)-3-Hydroxy-2-methylbutanoyl-CoA + NAD+ <=> 2-Methylacetoacetyl-CoA + NADH + H+ (R04203, EC 1.1.1.35). Catalysed by 3-hydroxyacyl-CoA dehydrogenase / enoyl-CoA hydratase / 3-hydroxybutyryl-CoA epimerase: LX00_15585; 3-hydroxyacyl-CoA dehydrogenase / enoyl-CoA hydratase / 3-hydroxybutyryl-CoA epimerase / enoyl-CoA isomerase: fadB.
  2-Methylacetoacetyl-CoA => Propanoyl-CoA + Acetyl-CoA. Propanoyl-CoA + Acetyl-CoA <=> CoA + 2-Methylacetoacetyl-CoA (R00927, EC 2.3.1.16). Catalysed by acetyl-CoA acyltransferase: fadA (LX00_01610).
  Acetyl-CoA <=> Acetoacetyl-CoA. 2 Acetyl-CoA <=> CoA + Acetoacetyl-CoA (R00238, EC 2.3.1.16, 2.3.1.9). Catalysed by acetyl-CoA C-acetyltransferase: LX00_15535, LX00_15580, LX00_08790, LX00_11170; acetyl-CoA acyltransferase: fadA.
  2-Methylpropanoyl-CoA => 2-Methylprop-2-enoyl-CoA. 2-Methylpropanoyl-CoA + Acceptor <=> 2-Methylprop-2-enoyl-CoA + Reduced acceptor (R02661, EC 1.3.8.1, 1.3.8.7). Catalysed by butyryl-CoA dehydrogenase: LX00_00695; acyl-CoA dehydrogenase: LX00_16160, LX00_08280, LX00_09850, LX00_10040.
  2-Methylprop-2-enoyl-CoA => (S)-3-Hydroxyisobutyryl-CoA. 2-Methylprop-2-enoyl-CoA + H2O <=> (S)-3-Hydroxyisobutyryl-CoA (R04224, EC 4.2.1.17). Catalysed by enoyl-CoA hydratase: LX00_06635, LX00_00700, LX00_06890; 3-hydroxyacyl-CoA dehydrogenase / enoyl-CoA hydratase / 3-hydroxybutyryl-CoA epimerase: LX00_15585; 3-hydroxyacyl-CoA dehydrogenase / enoyl-CoA hydratase / 3-hydroxybutyryl-CoA epimerase / enoyl-CoA isomerase: fadB.
  (S)-3-Hydroxyisobutyrate <=> (S)-Methylmalonate semialdehyde. (S)-3-Hydroxyisobutyrate + NAD+ <=> (S)-Methylmalonate semialdehyde + NADH + H+ (R05066, EC 1.1.1.31). Catalysed by 3-hydroxyisobutyrate dehydrogenase: LX00_00685.
  3-Methylcrotonyl-CoA <=> 3-Hydroxyisovaleryl-CoA. 3-Hydroxyisovaleryl-CoA <=> 3-Methylcrotonyl-CoA + H2O (R04137, EC 4.2.1.17). Catalysed by enoyl-CoA hydratase: LX00_06635, LX00_00700, LX00_06890; 3-hydroxyacyl-CoA dehydrogenase / enoyl-CoA hydratase / 3-hydroxybutyryl-CoA epimerase: LX00_15585; 3-hydroxyacyl-CoA dehydrogenase / enoyl-CoA hydratase / 3-hydroxybutyryl-CoA epimerase / enoyl-CoA isomerase: fadB.
  Acetoacetate <=> Acetoacetyl-CoA. Succinyl-CoA + Acetoacetate <=> Succinate + Acetoacetyl-CoA (R00410, EC 2.8.3.5). Catalysed by 3-oxoacid CoA-transferase subunit A: LX00_08805; 3-oxoacid CoA-transferase subunit B: LX00_08800.
  L-Valine <=> 3-Methyl-2-oxobutanoic acid. L-Valine + 2-Oxoglutarate <=> 3-Methyl-2-oxobutanoic acid + L-Glutamate (R01214, EC 2.6.1.42). Catalysed by branched-chain amino acid aminotransferase: LX00_15845.
  2-Methyl-3-oxopropanoate => Propanoyl-CoA. 2-Methyl-3-oxopropanoate + CoA + NAD+ <=> Propanoyl-CoA + CO2 + NADH + H+ (R00922, EC 1.2.1.27). Catalysed by malonate-semialdehyde dehydrogenase (acetylating) / methylmalonate-semialdehyde dehydrogenase: LX00_12050, LX00_17685, LX00_00680.
  L-Isoleucine <=> (S)-3-Methyl-2-oxopentanoic acid. L-Isoleucine + 2-Oxoglutarate <=> (S)-3-Methyl-2-oxopentanoic acid + L-Glutamate (R02199, EC 2.6.1.42). Catalysed by branched-chain amino acid aminotransferase: LX00_15845.
  L-3-Aminoisobutanoate <=> (S)-Methylmalonate semialdehyde. L-Alanine + (S)-Methylmalonate semialdehyde <=> Pyruvate + L-3-Aminoisobutanoate (R04187, EC 2.6.1.18). Catalysed by beta-alanine--pyruvate transaminase: LX00_12055.
